A KEGG organism pathway
Organism: Chitinophaga sp. XS-30 (Prokaryotes > Bacteria > Bacteroidota > Chitinophaga) (part 1 of 2)
Projected from a reference pathway through KEGG orthologs, so not all of it need apply to this organism.

## Reaction sequence 1
(1) beta-D-Glucose 6-phosphate <=> D-Glucono-1,5-lactone 6-phosphate. beta-D-Glucose 6-phosphate + NADP+ <=> D-Glucono-1,5-lactone 6-phosphate + NADPH + H+ (R02736, EC 1.1.1.363, 1.1.1.49). Catalysed by glucose-6-phosphate 1-dehydrogenase: FW415_07900. Alternatively: beta-D-Glucose 6-phosphate + NAD+ <=> D-Glucono-1,5-lactone 6-phosphate + NADH + H+ (R10907, EC 1.1.1.363). Catalysed by glucose-6-phosphate 1-dehydrogenase: FW415_07900.
(2) D-Glucono-1,5-lactone 6-phosphate <=> 6-Phospho-D-gluconate. D-Glucono-1,5-lactone 6-phosphate + H2O <=> 6-Phospho-D-gluconate (R02035, EC 3.1.1.31). Catalysed by 6-phosphogluconolactonase: pgl (FW415_07905); 6-phosphogluconolactonase: FW415_22125.
(3) 6-Phospho-D-gluconate <=> D-Ribulose 5-phosphate. 6-Phospho-D-gluconate + NADP+ <=> D-Ribulose 5-phosphate + CO2 + NADPH + H+ (R01528, EC 1.1.1.44). Catalysed by 6-phosphogluconate dehydrogenase: gndA (FW415_07895). Alternatively: 6-Phospho-D-gluconate + NAD+ <=> D-Ribulose 5-phosphate + CO2 + NADH + H+ (R10221, EC 1.1.1.343). Catalysed by 6-phosphogluconate dehydrogenase: gndA.
(4) D-Ribulose 5-phosphate <=> D-Xylulose 5-phosphate (R01529, EC 5.1.3.1). Catalysed by ribulose-phosphate 3-epimerase: rpe (FW415_18960).
(5) From the product of step 3: D-Ribulose 5-phosphate <=> D-Ribose 5-phosphate. D-Ribose 5-phosphate <=> D-Ribulose 5-phosphate (R01056, EC 5.3.1.6). Catalysed by ribose 5-phosphate isomerase A: rpiA (FW415_20930); ribose 5-phosphate isomerase B: rpiB (FW415_02665).
(6) D-Ribose 5-phosphate + D-Xylulose 5-phosphate <=> Sedoheptulose 7-phosphate + D-Glyceraldehyde 3-phosphate. Sedoheptulose 7-phosphate + D-Glyceraldehyde 3-phosphate <=> D-Ribose 5-phosphate + D-Xylulose 5-phosphate (R01641, EC 2.2.1.1). Catalysed by transketolase: FW415_05710, FW415_06510.
(7) Sedoheptulose 7-phosphate + D-Glyceraldehyde 3-phosphate <=> D-Erythrose 4-phosphate + D-Fructose 6-phosphate (R08575, EC 2.2.1.2). Catalysed by transaldolase: fsa (FW415_22280).
(8) D-Erythrose 4-phosphate + D-Xylulose 5-phosphate <=> D-Fructose 6-phosphate + D-Glyceraldehyde 3-phosphate. D-Fructose 6-phosphate + D-Glyceraldehyde 3-phosphate <=> D-Erythrose 4-phosphate + D-Xylulose 5-phosphate (R01067, EC 2.2.1.1). Catalysed by transketolase: FW415_05710, FW415_06510.
(9) D-Fructose 6-phosphate <=> alpha-D-Glucose 6-phosphate. alpha-D-Glucose 6-phosphate <=> D-Fructose 6-phosphate (R13199, EC 5.3.1.9). Catalysed by glucose-6-phosphate isomerase: FW415_16525.
(10) alpha-D-Glucose 6-phosphate <=> beta-D-Glucose 6-phosphate (R02739, EC 5.3.1.9). Catalysed by glucose-6-phosphate isomerase: FW415_16525.

## Reaction sequence 2
(1) D-Galacturonate <=> D-Tagaturonate (R01983, EC 5.3.1.12). Catalysed by glucuronate isomerase: uxaC (FW415_08315), uxaC (FW415_12125).
(2) D-Tagaturonate <=> D-Altronate. D-Altronate + NAD+ <=> D-Tagaturonate + NADH + H+ (R02555, EC 1.1.1.58). Catalysed by tagaturonate reductase: FW415_08310, FW415_12120.
(3) D-Altronate <=> 2-Dehydro-3-deoxy-D-gluconate. D-Altronate <=> 2-Dehydro-3-deoxy-D-gluconate + H2O (R01540, EC 4.2.1.7). Catalysed by altronate hydrolase: FW415_08335.
(4) 2-Dehydro-3-deoxy-D-gluconate <=> 2-Dehydro-3-deoxy-6-phospho-D-gluconate. ATP + 2-Dehydro-3-deoxy-D-gluconate <=> ADP + 2-Dehydro-3-deoxy-6-phospho-D-gluconate (R01541, EC 2.7.1.45). Catalysed by 2-dehydro-3-deoxygluconokinase: FW415_08320.
(5) 2-Dehydro-3-deoxy-6-phospho-D-gluconate <=> Pyruvate + D-Glyceraldehyde 3-phosphate. 2-Dehydro-3-deoxy-6-phospho-D-gluconate <=> D-Glyceraldehyde 3-phosphate + Pyruvate (R05605, EC 4.1.2.14). Catalysed by 2-dehydro-3-deoxyphosphogluconate aldolase / (4S)-4-hydroxy-2-oxoglutarate aldolase: eda (FW415_08325), FW415_16940.

## Reaction sequence 3
(1) Phosphoenolpyruvate + CO2 <=> Oxaloacetate. Orthophosphate + Oxaloacetate <=> H2O + Phosphoenolpyruvate + CO2 (R00345, EC 4.1.1.31). Catalysed by phosphoenolpyruvate carboxylase: FW415_11650.
(2) Oxaloacetate <=> (S)-Malate. (S)-Malate + NAD+ <=> Oxaloacetate + NADH + H+ (R00342, EC 1.1.1.37). Catalysed by malate dehydrogenase: mdh (FW415_22430).

## Reaction sequence 4 (genes listed for only part of it)
(1) Acetyl-CoA <=> Pyruvate. 2 Reduced ferredoxin + Acetyl-CoA + CO2 + 2 H+ <=> 2 Oxidized ferredoxin + Pyruvate + CoA (R01196, EC 1.2.7.11). Catalysed by 2-oxoglutarate/2-oxoacid ferredoxin oxidoreductase subunit alpha: FW415_07110; 2-oxoglutarate/2-oxoacid ferredoxin oxidoreductase subunit beta: FW415_02615.
(2) Pyruvate <=> Phosphoenolpyruvate. ATP + Pyruvate + H2O <=> AMP + Phosphoenolpyruvate + Orthophosphate (R00199, EC 2.7.9.2). Catalysed by pyruvate, water dikinase: ppsA (FW415_19710).
(3) Phosphoenolpyruvate <=> Oxaloacetate. Reaction R00345 (FW415_11650), as in step 1 of reaction sequence 3.
Alternative to steps 2-3: Pyruvate <=> Oxaloacetate. ATP + Pyruvate + HCO3- <=> ADP + Orthophosphate + Oxaloacetate (R00344, EC 6.4.1.1). Catalysed by pyruvate carboxylase: FW415_16395.
(4) Oxaloacetate <=> (S)-Malate. Reaction R00342 (mdh), as in step 2 of reaction sequence 3.
(5) (S)-Malate <=> Fumarate. (S)-Malate <=> Fumarate + H2O (R01082, EC 4.2.1.2). Catalysed by fumarate hydratase, class II: fumC (FW415_06310).
(6) Fumarate <=> Succinate. Quinone + Succinate <=> Hydroquinone + Fumarate (R02164, EC 1.3.5.1). Catalysed by succinate dehydrogenase flavoprotein subunit: FW415_09315; succinate dehydrogenase iron-sulfur subunit: FW415_09320; succinate dehydrogenase cytochrome b subunit: FW415_09310.
(7) Succinate <=> Succinyl-CoA. ATP + Succinate + CoA <=> ADP + Orthophosphate + Succinyl-CoA (R00405, EC 6.2.1.5). Catalysed by succinyl-CoA synthetase alpha subunit: sucD (FW415_00830); succinyl-CoA synthetase beta subunit: sucC (FW415_08940).
(8) Succinyl-CoA <=> 2-Oxoglutarate. 2 Reduced ferredoxin + Succinyl-CoA + CO2 + 2 H+ <=> 2 Oxidized ferredoxin + 2-Oxoglutarate + CoA (R01197, EC 1.2.7.11, 1.2.7.3). Catalysed by 2-oxoglutarate/2-oxoacid ferredoxin oxidoreductase subunit alpha: FW415_07110; 2-oxoglutarate/2-oxoacid ferredoxin oxidoreductase subunit beta: FW415_02615.
(9) 2-Oxoglutarate <=> Isocitrate. Isocitrate + NADP+ <=> 2-Oxoglutarate + CO2 + NADPH + H+ (R00267, EC 1.1.1.42). Catalysed by isocitrate dehydrogenase: FW415_09030, FW415_09035.
(10) Isocitrate <=> cis-Aconitate. Isocitrate <=> cis-Aconitate + H2O (R01900, EC 4.2.1.3). Catalysed by aconitate hydratase A / 2-methylisocitrate dehydratase: FW415_09855.
(11) cis-Aconitate <=> Citrate. Citrate <=> cis-Aconitate + H2O (R01325, EC 4.2.1.3). Catalysed by aconitate hydratase A / 2-methylisocitrate dehydratase: FW415_09855.
(12) Citrate <=> (3S)-Citryl-CoA. Reaction R01322. No gene is listed for this step.
(13) (3S)-Citryl-CoA <=> Oxaloacetate + Acetyl-CoA. Reaction R00354. No gene is listed for this step.

## Reaction sequence 5 (genes listed for only part of it)
(1) CO2 + D-Ribulose 1,5-bisphosphate <=> 3-Phospho-D-glycerate. Reaction R00024. No gene is listed for this step.
(2) 3-Phospho-D-glycerate <=> 3-Phospho-D-glyceroyl phosphate. ATP + 3-Phospho-D-glycerate <=> ADP + 3-Phospho-D-glyceroyl phosphate (R01512, EC 2.7.2.3). Catalysed by phosphoglycerate kinase: FW415_24300.
(3) 3-Phospho-D-glyceroyl phosphate <=> D-Glyceraldehyde 3-phosphate. D-Glyceraldehyde 3-phosphate + Orthophosphate + NAD+ <=> 3-Phospho-D-glyceroyl phosphate + NADH + H+ (R01061, EC 1.2.1.12). Catalysed by glyceraldehyde 3-phosphate dehydrogenase (phosphorylating): gap (FW415_21460), gap (FW415_24305).
(4) D-Glyceraldehyde 3-phosphate <=> Glycerone phosphate (R01015, EC 5.3.1.1). Catalysed by triosephosphate isomerase (TIM): FW415_13020.
(5) D-Glyceraldehyde 3-phosphate + Glycerone phosphate <=> D-Fructose 1,6-bisphosphate. D-Fructose 1,6-bisphosphate <=> Glycerone phosphate + D-Glyceraldehyde 3-phosphate (R01068, EC 4.1.2.13). Catalysed by fructose-bisphosphate aldolase, class II: fbaA (FW415_17795).
(6) D-Fructose 1,6-bisphosphate <=> D-Fructose 6-phosphate. D-Fructose 1,6-bisphosphate + H2O <=> D-Fructose 6-phosphate + Orthophosphate (R00762, EC 3.1.3.11). Catalysed by fructose-1,6-bisphosphatase I: FW415_18795.
(7) D-Fructose 6-phosphate + D-Glyceraldehyde 3-phosphate <=> D-Erythrose 4-phosphate + D-Xylulose 5-phosphate. Reaction R01067 (FW415_05710, FW415_06510), as in step 8 of reaction sequence 1.
(8) D-Erythrose 4-phosphate + Glycerone phosphate <=> Sedoheptulose 1,7-bisphosphate. Sedoheptulose 1,7-bisphosphate <=> Glycerone phosphate + D-Erythrose 4-phosphate (R01829, EC 4.1.2.13). Catalysed by fructose-bisphosphate aldolase, class II: fbaA.
(9) From the product of step 7: D-Erythrose 4-phosphate + D-Fructose 6-phosphate <=> Sedoheptulose 7-phosphate + D-Glyceraldehyde 3-phosphate. Reaction R08575 (fsa), as in step 7 of reaction sequence 1.
(10) From the product of step 8: Sedoheptulose 1,7-bisphosphate <=> Sedoheptulose 7-phosphate. Reaction R01845. No gene is listed for this step.
(11) Sedoheptulose 7-phosphate + D-Glyceraldehyde 3-phosphate <=> D-Ribose 5-phosphate + D-Xylulose 5-phosphate. Reaction R01641 (FW415_05710, FW415_06510), as in step 6 of reaction sequence 1.
(12) D-Ribose 5-phosphate <=> D-Ribulose 5-phosphate. Reaction R01056 (rpiA, rpiB), as in step 5 of reaction sequence 1.
(13) From the product of step 11: D-Xylulose 5-phosphate <=> D-Ribulose 5-phosphate. Reaction R01529 (rpe), as in step 4 of reaction sequence 1.
(14) D-Ribulose 5-phosphate <=> D-Ribulose 1,5-bisphosphate. Reaction R01523. No gene is listed for this step.

## Reaction sequence 6 (genes listed for only part of it)
(1) Phenylacetic acid <=> Phenylacetyl-CoA. ATP + Phenylacetic acid + CoA <=> AMP + Diphosphate + Phenylacetyl-CoA (R02539, EC 6.2.1.30). Catalysed by phenylacetate-CoA ligase: FW415_11170.
(2) Phenylacetyl-CoA <=> 2-(1,2-Epoxy-1,2-dihydrophenyl)acetyl-CoA. Phenylacetyl-CoA + Oxygen + NADPH + H+ <=> 2-(1,2-Epoxy-1,2-dihydrophenyl)acetyl-CoA + H2O + NADP+ (R09838, EC 1.14.13.149). Catalysed by ring-1,2-phenylacetyl-CoA epoxidase subunit PaaA: paaA (FW415_04225); ring-1,2-phenylacetyl-CoA epoxidase subunit PaaB: FW415_04220; ring-1,2-phenylacetyl-CoA epoxidase subunit PaaC: paaC (FW415_04215); ring-1,2-phenylacetyl-CoA epoxidase subunit PaaD: paaJ (FW415_04210); ring-1,2-phenylacetyl-CoA epoxidase subunit PaaE: FW415_05795.
(3) 2-(1,2-Epoxy-1,2-dihydrophenyl)acetyl-CoA <=> 2-Oxepin-2(3H)-ylideneacetyl-CoA (R09837, EC 5.3.3.18). Catalysed by 2-(1,2-epoxy-1,2-dihydrophenyl)acetyl-CoA isomerase: FW415_03420.
(4) 2-Oxepin-2(3H)-ylideneacetyl-CoA <=> 3-Oxo-5,6-dehydrosuberyl-CoA semialdehyde. Reaction R09836. No gene is listed for this step.
(5) 3-Oxo-5,6-dehydrosuberyl-CoA semialdehyde <=> 3-Oxo-5,6-dehydrosuberyl-CoA. Reaction R09820. No gene is listed for this step.
(6) 3-Oxo-5,6-dehydrosuberyl-CoA <=> 5-Carboxy-2-pentenoyl-CoA. 3-Oxo-5,6-dehydrosuberyl-CoA + CoA <=> 5-Carboxy-2-pentenoyl-CoA + Acetyl-CoA (R09839, EC 2.3.1.223). Catalysed by 2-(1,2-epoxy-1,2-dihydrophenyl)acetyl-CoA isomerase: FW415_03420.
(7) 5-Carboxy-2-pentenoyl-CoA <=> (3S)-3-Hydroxyadipyl-CoA. 5-Carboxy-2-pentenoyl-CoA + H2O <=> (3S)-3-Hydroxyadipyl-CoA (R06942, EC 4.2.1.17). Catalysed by enoyl-CoA hydratase: FW415_12535.
(8) (3S)-3-Hydroxyadipyl-CoA <=> 3-Oxoadipyl-CoA. (3S)-3-Hydroxyadipyl-CoA + NAD+ <=> 3-Oxoadipyl-CoA + NADH + H+ (R06941, EC 1.1.1.157). Catalysed by 3-hydroxybutyryl-CoA dehydrogenase: FW415_03775, FW415_05170, FW415_12075.
(9) 3-Oxoadipyl-CoA <=> Succinyl-CoA. Succinyl-CoA + Acetyl-CoA <=> CoA + 3-Oxoadipyl-CoA (R00829, EC 2.3.1.16). Catalysed by acetyl-CoA acyltransferase: FW415_24445.

## Reaction sequence 7 (genes listed for only part of it)
(1) Glycine <=> L-Serine. 5,10-Methylenetetrahydrofolate + Glycine + H2O <=> Tetrahydrofolate + L-Serine (R00945, EC 2.1.2.1). Catalysed by glycine hydroxymethyltransferase: FW415_24835.
(2) L-Serine <=> Hydroxypyruvate. Reaction R00588. No gene is listed for this step.
(3) Hydroxypyruvate <=> D-Glycerate. Reaction R01388. No gene is listed for this step.
(4) D-Glycerate <=> 2-Phospho-D-glycerate. D-Glycerate + ATP <=> 2-Phospho-D-glycerate + ADP (R08572, EC 2.7.1.165). Catalysed by glycerate 2-kinase: FW415_08030.
(5) 2-Phospho-D-glycerate <=> Phosphoenolpyruvate. 2-Phospho-D-glycerate <=> Phosphoenolpyruvate + H2O (R00658, EC 4.2.1.11). Catalysed by enolase 1/2/3: FW415_07145.
(6) Phosphoenolpyruvate <=> Oxaloacetate. Reaction R00345 (FW415_11650), as in step 1 of reaction sequence 3.
(7) Oxaloacetate <=> (S)-Malate. Reaction R00342 (mdh), as in step 2 of reaction sequence 3.
(8) (S)-Malate <=> L-Malyl-CoA. Reaction R01256. No gene is listed for this step.
(9) L-Malyl-CoA <=> Glyoxylate. Reaction R00473. No gene is listed for this step.
(10) Glyoxylate <=> Glycine. Reaction R00588. No gene is listed for this step.

## Reaction sequence 8 (genes listed for only part of it)
(1) Phosphoenolpyruvate <=> (2R)-O-Phospho-3-sulfolactate. (2R)-O-Phospho-3-sulfolactate <=> Sulfite + Phosphoenolpyruvate (R07476, EC 4.4.1.19). Catalysed by phosphosulfolactate synthase: FW415_17205, FW415_22305.
(2) (2R)-O-Phospho-3-sulfolactate <=> (2R)-3-Sulfolactate. (2R)-O-Phospho-3-sulfolactate + H2O <=> (2R)-3-Sulfolactate + Orthophosphate (R05789, EC 3.1.3.71). Catalysed by 2-phosphosulfolactate phosphatase: FW415_04090.
(3) (2R)-3-Sulfolactate <=> 3-Sulfopyruvate. (2R)-3-Sulfolactate + NAD+ <=> 3-Sulfopyruvate + NADH + H+ (R07136, EC 1.1.1.337, 1.1.1.37). Catalysed by malate dehydrogenase: mdh; L-2-hydroxycarboxylate dehydrogenase (NAD+): FW415_08115.
(4) 3-Sulfopyruvate <=> Sulfoacetaldehyde. Reaction R05774. No gene is listed for this step.
(5) Sulfoacetaldehyde <=> Coenzyme M. Reaction R09153. No gene is listed for this step.

## Reaction sequence 9 (genes listed for only part of it)
(1) Sulfate <=> Adenylyl sulfate. ATP + Sulfate <=> Diphosphate + Adenylyl sulfate (R00529, EC 2.7.7.4). Catalysed by sulfate adenylyltransferase subunit 1: FW415_09885; sulfate adenylyltransferase subunit 2: FW415_09890.
(2) Adenylyl sulfate <=> 3'-Phosphoadenylyl sulfate. Reaction R00509. No gene is listed for this step.
(3) 3'-Phosphoadenylyl sulfate <=> Sulfite. Thioredoxin + 3'-Phosphoadenylyl sulfate <=> Thioredoxin disulfide + Sulfite + Adenosine 3',5'-bisphosphate (R02021, EC 1.8.4.8). Catalysed by phosphoadenosine phosphosulfate reductase: FW415_09895.
(4) Sulfite <=> Hydrogen sulfide. Hydrogen sulfide + 6 Oxidized ferredoxin + 3 H2O <=> Sulfite + 6 Reduced ferredoxin + 6 H+ (R00859, EC 1.8.7.1). Catalysed by sulfite reductase (ferredoxin): FW415_08790.

## Reaction sequence 10
(1) Nitrate <=> Nitrite. Nitrite + H2O + 2 Oxidized ferredoxin <=> Nitrate + 2 Reduced ferredoxin (R00791, EC 1.7.7.2). Catalysed by ferredoxin-nitrate reductase: FW415_08455.
(2) Nitrite <=> Ammonia. Ammonia + 3 NAD+ + 2 H2O <=> Nitrite + 3 NADH + 3 H+ (R00787, EC 1.7.1.15). Catalysed by nitrite reductase (NADH) large subunit: nirB (FW415_08435); nitrite reductase (NADH) small subunit: nirD (FW415_08440).

## Further reactions
Acetyl-CoA <=> Malonyl-CoA. ATP + Acetyl-CoA + HCO3- <=> ADP + Orthophosphate + Malonyl-CoA (R00742, EC 6.4.1.2). Catalysed by acetyl-CoA carboxylase, biotin carboxylase subunit: accC (FW415_22410), accC (FW415_23325); acetyl-CoA carboxylase carboxyl transferase subunit alpha: FW415_08710; acetyl-CoA carboxylase carboxyl transferase subunit beta: FW415_17830; acetyl-CoA carboxylase biotin carboxyl carrier protein: accB (FW415_22415).
3-Hydroxypropionyl-CoA <=> Propenoyl-CoA. 3-Hydroxypropionyl-CoA <=> Propenoyl-CoA + H2O (R03045, EC 4.2.1.17). Catalysed by enoyl-CoA hydratase: FW415_12535.
Propanoyl-CoA <=> (S)-Methylmalonyl-CoA. ATP + Propanoyl-CoA + HCO3- <=> ADP + Orthophosphate + (S)-Methylmalonyl-CoA (R01859, EC 6.4.1.3). Catalysed by propionyl-CoA carboxylase beta subunit: FW415_11485.
(S)-Methylmalonyl-CoA <=> (R)-Methylmalonyl-CoA. (R)-Methylmalonyl-CoA <=> (S)-Methylmalonyl-CoA (R02765, EC 5.1.99.1). Catalysed by methylmalonyl-CoA/ethylmalonyl-CoA epimerase: mce (FW415_06355).
(R)-Methylmalonyl-CoA <=> Succinyl-CoA (R00833, EC 5.4.99.2). Catalysed by methylmalonyl-CoA mutase, N-terminal domain: FW415_12720; methylmalonyl-CoA mutase, C-terminal domain: FW415_06295.
Crotonoyl-CoA <=> (S)-3-Hydroxybutanoyl-CoA. (S)-3-Hydroxybutanoyl-CoA <=> Crotonoyl-CoA + H2O (R03026, EC 4.2.1.17). Catalysed by enoyl-CoA hydratase: FW415_12535.
(S)-3-Hydroxybutanoyl-CoA <=> Acetoacetyl-CoA. (S)-3-Hydroxybutanoyl-CoA + NAD+ <=> Acetoacetyl-CoA + NADH + H+ (R01975, EC 1.1.1.35). Catalysed by 3-hydroxyacyl-CoA dehydrogenase: FW415_07370.
Acetoacetyl-CoA <=> Acetyl-CoA. 2 Acetyl-CoA <=> CoA + Acetoacetyl-CoA (R00238, EC 2.3.1.16, 2.3.1.9). Catalysed by acetyl-CoA C-acetyltransferase: FW415_10380; acetyl-CoA acyltransferase: FW415_24445.
Catechol <=> 2-Hydroxymuconate semialdehyde. Catechol + Oxygen <=> 2-Hydroxymuconate semialdehyde (R00816, EC 1.13.11.2). Catalysed by catechol 2,3-dioxygenase: FW415_03545.
4-Methylcatechol <=> 2-Hydroxy-5-methyl-cis,cis-muconic semialdehyde. 4-Methylcatechol + Oxygen <=> 2-Hydroxy-5-methyl-cis,cis-muconic semialdehyde (R05295, EC 1.13.11.2). Catalysed by catechol 2,3-dioxygenase: FW415_03545.
(2S)-Ethylmalonyl-CoA <=> (2R)-Ethylmalonyl-CoA (R09979, EC 5.1.99.1). Catalysed by methylmalonyl-CoA/ethylmalonyl-CoA epimerase: mce.
Oxaloacetate + Acetyl-CoA <=> Citrate. Citrate + CoA <=> Acetyl-CoA + H2O + Oxaloacetate (R00351, EC 2.3.3.1). Catalysed by citrate synthase: FW415_23555.
Isocitrate <=> Oxalosuccinate. Isocitrate + NADP+ <=> Oxalosuccinate + NADPH + H+ (R01899, EC 1.1.1.42). Catalysed by isocitrate dehydrogenase: FW415_09030, FW415_09035.
Oxalosuccinate <=> 2-Oxoglutarate. Oxalosuccinate <=> 2-Oxoglutarate + CO2 (R00268, EC 1.1.1.42). Catalysed by isocitrate dehydrogenase: FW415_09030, FW415_09035.
2-Oxoglutarate <=> L-Glutamate. L-Glutamate + NADP+ + H2O <=> 2-Oxoglutarate + Ammonia + NADPH + H+ (R00248, EC 1.4.1.13, 1.4.1.3). Catalysed by glutamate dehydrogenase (NAD(P)+): FW415_23290; glutamate synthase (NADPH) large chain: gltB (FW415_04415); glutamate synthase (NADPH) small chain: FW415_04410.
5-Oxopentanoate <=> Glutarate. 5-Oxopentanoate + NAD+ + H2O <=> Glutarate + NADH + H+ (R02401, EC 1.2.1.20). Catalysed by succinate-semialdehyde dehydrogenase / glutarate-semialdehyde dehydrogenase: FW415_10485.
Glutaryl-CoA <=> Crotonoyl-CoA. Glutaryl-CoA + Electron-transferring flavoprotein <=> Crotonoyl-CoA + Reduced electron-transferring flavoprotein + CO2 (R02488, EC 1.3.8.6). Catalysed by glutaryl-CoA dehydrogenase: FW415_11995, FW415_12205.
L-2-Aminoadipate 6-semialdehyde <=> L-2-Aminoadipate (R13037). Catalysed by L-aminoadipate-semialdehyde dehydrogenase: FW415_17705.
2-Hydroxy-6-ketononatrienedioate <=> 2-Hydroxy-2,4-pentadienoate. 2-Hydroxy-6-ketononatrienedioate + H2O <=> 2-Hydroxy-2,4-pentadienoate + Fumarate (R06789, EC 3.7.1.14). Catalysed by 2-hydroxy-6-oxonona-2,4-dienedioate hydrolase: FW415_02525.
Acetate <=> Acetyl-CoA. ATP + Acetate + CoA <=> AMP + Diphosphate + Acetyl-CoA (R00235, EC 6.2.1.1). Catalysed by acetyl-CoA synthetase: acs (FW415_05050).
10-Formyltetrahydrofolate <=> 5,10-Methenyltetrahydrofolate. 5,10-Methenyltetrahydrofolate + H2O <=> 10-Formyltetrahydrofolate + H+ (R01655, EC 3.5.4.9). Catalysed by methylenetetrahydrofolate dehydrogenase (NADP+) / methenyltetrahydrofolate cyclohydrolase: folD (FW415_23750).
5,10-Methenyltetrahydrofolate <=> 5,10-Methylenetetrahydrofolate. 5,10-Methylenetetrahydrofolate + NADP+ <=> 5,10-Methenyltetrahydrofolate + NADPH (R01220, EC 1.5.1.5). Catalysed by methylenetetrahydrofolate dehydrogenase (NADP+) / methenyltetrahydrofolate cyclohydrolase: folD.
5,10-Methylenetetrahydrofolate <=> 5-Methyltetrahydrofolate. 5-Methyltetrahydrofolate + NAD+ <=> 5,10-Methylenetetrahydrofolate + NADH + H+ (R07168, EC 1.5.1.54). Catalysed by methylenetetrahydrofolate reductase (NADH): metF (FW415_04800).
D-Galactonate <=> 2-Dehydro-3-deoxy-D-galactonate. D-Galactonate <=> 2-Dehydro-3-deoxy-D-galactonate + H2O (R03033, EC 4.2.1.6). Catalysed by galactonate dehydratase: dgoD (FW415_16945).
L-Aspartate <=> 4-Phospho-L-aspartate. ATP + L-Aspartate <=> ADP + 4-Phospho-L-aspartate (R00480, EC 2.7.2.4). Catalysed by aspartate kinase: FW415_08120, FW415_18800; bifunctional aspartokinase / homoserine dehydrogenase 1: thrA (FW415_18940).
4-Phospho-L-aspartate <=> L-Aspartate 4-semialdehyde. L-Aspartate 4-semialdehyde + Orthophosphate + NADP+ <=> 4-Phospho-L-aspartate + NADPH + H+ (R02291, EC 1.2.1.11). Catalysed by aspartate-semialdehyde dehydrogenase: FW415_03080.
L-Ribulose 5-phosphate <=> D-Xylulose 5-phosphate (R05850, EC 5.1.3.4). Catalysed by L-ribulose-5-phosphate 4-epimerase: araD (FW415_20255).
D-Fructose 6-phosphate <=> D-Fructose 1,6-bisphosphate. ATP + D-Fructose 6-phosphate <=> ADP + D-Fructose 1,6-bisphosphate (R00756, EC 2.7.1.11). Catalysed by 6-phosphofructokinase 1: pfkA (FW415_10560); 6-phosphofructokinase 2: FW415_19915.
Oxaloacetate <=> Phosphoenolpyruvate. ATP + Oxaloacetate <=> ADP + Phosphoenolpyruvate + CO2 (R00341, EC 4.1.1.49). Catalysed by phosphoenolpyruvate carboxykinase (ATP): pckA (FW415_23745).
(S)-Malate <=> Pyruvate + CO2. (S)-Malate + NADP+ <=> Pyruvate + CO2 + NADPH + H+ (R00216, EC 1.1.1.40). Catalysed by malate dehydrogenase (oxaloacetate-decarboxylating)(NADP+): FW415_00850.
(Z)-But-2-ene-1,2,3-tricarboxylate <=> (2S,3R)-3-Hydroxybutane-1,2,3-tricarboxylate. (2S,3R)-3-Hydroxybutane-1,2,3-tricarboxylate <=> (Z)-But-2-ene-1,2,3-tricarboxylate + H2O (R04425, EC 4.2.1.99). Catalysed by aconitate hydratase A / 2-methylisocitrate dehydratase: FW415_09855.

Name of this pathway: Microbial metabolism in diverse environments - Chitinophaga sp. XS-30
KEGG pathway chit01120
Class: Pathway map
